One subsystem of Gut microbiome atlas model msp_0134, a genome-scale metabolic model of Megamonas funiformis == rupellensis (metagenomic species pangenome msp_0134): 23 reactions.
The model file names no subsystems; reactions are grouped by the subsystem or pathway that their identifiers have in BiGG, VMH, KEGG or MetaCyc, so a group may be only a fragment of its pathway.

1. ATP:D-glucose 6-phosphotransferase, EC 2.7.1.1, 2.7.1.7
   ATP + D-Mannose => ADP + D-mannose-6-phosphate  (cytosol)

2. D-Mannose 6-phosphate 1,6-phosphomutase, EC 5.4.2.8
   D-mannose-6-phosphate <=> D-Mannose1-phosphate  (cytosol)

3. GTP:alpha-D-mannose-1-phosphate guanylyltransferase, EC 2.7.7.13
   GTP + D-Mannose1-phosphate <=> PPi + GDP-mannose  (cytosol)

4. GDPmannose 4,6-hydro-lyase, EC 4.2.1.47
   GDP-mannose => H2O + GDP-4-dehydro-D-rhamnose  (cytosol)

5. GDP-L-fucose:NADP+ 4-oxidoreductase (3,5-epimerizing), EC 1.1.1.271
   NADPH + H+ + GDP-4-dehydro-D-rhamnose => NADP + GDP-L-fucose  (cytosol)

6. alpha-D-Glucose:NADP+ 1-oxidoreductase, EC 1.1.1.21
   NADPH + D-Glucose + H+ => NADP + Sorbitol  (cytosol)

7. D-Glucitol:NAD+ 2-oxidoreductase, EC 1.1.1.14, 1.1.1.15
   NAD + Sorbitol <=> NADH + H+ + D-Fructose  (cytosol)

8. Protein-N(pai)-phosphohistidine:sugar N(pai)-phosphotransferase, EC 2.7.1.69
   H+ + D-Fructose + Protein N-pros-phosphohistidine => D-fructose-1-phosphate + Protein histidine  (cytosol)

9. ATP:D-fructose-1-phosphate 6-phosphotransferase, EC 2.7.1.56
   ATP + D-fructose-1-phosphate => ADP + D-fructose-1,6-bisphosphate  (cytosol)

10. D-Fructose 1-phosphate D-glyceraldehyde-3-phosphate-lyase, EC 4.1.2.13
   D-fructose-1-phosphate => Glycerone-phosphate + D-Glyceraldehyde  (cytosol)

11. L-Fuculose-1-phosphate lactaldehyde-lyase, EC 4.1.2.17
   L-Fuculose1-phosphate <=> Glycerone-phosphate + L-Lactaldehyde  (cytosol)

12. L-Rhamnulose-1-phosphate lactaldehyde-lyase, EC 4.1.2.19
   L-Rhamnulose 1-phosphate <=> Glycerone-phosphate + L-Lactaldehyde  (cytosol)

13. ATP:D-glyceraldehyde 3-phosphotransferase, EC 2.7.1.28
   ATP + D-Glyceraldehyde => ADP + Glyceraldehyde3-phosphate  (cytosol)

14. Protein-N(pai)-phosphohistidine:sugar N(pai)-phosphotransferase, EC 2.7.1.69
   H+ + Sorbitol + Protein N-pros-phosphohistidine => Sorbitol 6-phosphate + Protein histidine  (cytosol)

15. D-sorbitol-6-phosphate:NAD 2-oxidoreductase, EC 1.1.1.140
   NAD + Sorbitol 6-phosphate <=> NADH + H+ + D-fructose-6-phosphate  (cytosol)

16. L-Rhamnose ketol-isomerase, EC 5.3.1.14
   L-Rhamnose <=> L-Rhamnulose  (cytosol)

17. ATP:L-rhamnulose 1-phosphotransferase, EC 2.7.1.5
   ATP + L-Rhamnulose <=> ADP + L-Rhamnulose 1-phosphate  (cytosol)

18. L-Fucose ketol-isomerase, EC 5.3.1.25
   L-Fucose <=> L-Fuculose  (cytosol)

19. ATP:L-fuculose 1-phosphotransferase, EC 2.7.1.51
   ATP + L-Fuculose => ADP + L-Fuculose1-phosphate  (cytosol)

20. Protein-N(pai)-phosphohistidine:sugar N(pai)-phosphotransferase, EC 2.7.1.69
   H+ + D-Mannose + Protein N-pros-phosphohistidine => D-mannose-6-phosphate + Protein histidine  (cytosol)

21. Protein-N(pai)-phosphohistidine:sugar N(pai)-phosphotransferase, EC 2.7.1.69
   H+ + D-Mannitol + Protein N-pros-phosphohistidine => D-mannitol-1-phosphate + Protein histidine  (cytosol)

22. Protein-N(pai)-phosphohistidine:sugar N(pai)-phosphotransferase, EC 2.7.1.69
   H+ + L-Sorbose + Protein N-pros-phosphohistidine => L-Sorbose 1P + Protein histidine  (cytosol)

23. rxn02313, EC 1.1.1.-
   NADPH + H+ + L-Sorbose 1P => NADP + Sorbitol 6-phosphate  (cytosol)

Subsystem: Fructose and mannose metabolism